A KEGG organism pathway
Organism: Xanthomonas oryzae pv. oryzae MAFF 311018 (Prokaryotes > Bacteria > other Gammaproteobacteria > Xanthomonas)
Projected from a reference pathway through KEGG orthologs, so not all of it need apply to this organism.

## Reaction sequence 1 (genes listed for only part of it)
(1) Acetyl-CoA => Pyruvate. Reaction R01196 or R10866. No gene is listed for this step.
(2) Pyruvate => Phosphoenolpyruvate. ATP + Pyruvate + H2O <=> AMP + Phosphoenolpyruvate + Orthophosphate (R00199, EC 2.7.9.2). Catalysed by pyruvate, water dikinase: XOO2079.
(3) Phosphoenolpyruvate => Oxaloacetate. Orthophosphate + Oxaloacetate <=> H2O + Phosphoenolpyruvate + CO2 (R00345, EC 4.1.1.31). Catalysed by phosphoenolpyruvate carboxylase: XOO3578.
(4) Oxaloacetate => (S)-Malate. (S)-Malate + NAD+ <=> Oxaloacetate + NADH + H+ (R00342, EC 1.1.1.37). Catalysed by malate dehydrogenase: XOO0886.
(5) (S)-Malate <=> Fumarate. (S)-Malate <=> Fumarate + H2O (R01082, EC 4.2.1.2). Catalysed by fumarate hydratase, class I: XOO2216; fumarate hydratase, class II: XOO1937.
(6) Fumarate <=> Succinate. Quinone + Succinate <=> Hydroquinone + Fumarate (R02164, EC 1.3.5.1). Catalysed by succinate dehydrogenase flavoprotein subunit: XOO2186; succinate dehydrogenase iron-sulfur subunit: XOO2185; succinate dehydrogenase cytochrome b subunit: XOO2188; succinate dehydrogenase membrane anchor subunit: XOO2187.
(7) Succinate => Succinyl-CoA. ATP + Succinate + CoA <=> ADP + Orthophosphate + Succinyl-CoA (R00405, EC 6.2.1.5). Catalysed by succinyl-CoA synthetase alpha subunit: XOO1477; succinyl-CoA synthetase beta subunit: XOO1476.
(8) Succinyl-CoA => 2-Oxoglutarate. Reaction R01197. No gene is listed for this step.
(9) 2-Oxoglutarate => Isocitrate. Isocitrate + NADP+ <=> 2-Oxoglutarate + CO2 + NADPH + H+ (R00267, EC 1.1.1.42). Catalysed by isocitrate dehydrogenase: XOO3943.
(10) Isocitrate => cis-Aconitate. Isocitrate <=> cis-Aconitate + H2O (R01900, EC 4.2.1.3). Catalysed by aconitate hydratase: XOO2720; aconitate hydratase 2 / 2-methylisocitrate dehydratase: XOO2717.
(11) cis-Aconitate => Citrate. Citrate <=> cis-Aconitate + H2O (R01325, EC 4.2.1.3). Catalysed by aconitate hydratase: XOO2720; aconitate hydratase 2 / 2-methylisocitrate dehydratase: XOO2717.
(12) Citrate => (3S)-Citryl-CoA. Reaction R01322. No gene is listed for this step.
(13) (3S)-Citryl-CoA => Oxaloacetate + Acetyl-CoA. Reaction R00354. No gene is listed for this step.

## Further reactions
* Acetyl-CoA => Malonyl-CoA. ATP + Acetyl-CoA + HCO3- <=> ADP + Orthophosphate + Malonyl-CoA (R00742, EC 6.4.1.2). Catalysed by acetyl-CoA carboxylase, biotin carboxylase subunit: XOO0520; acetyl-CoA carboxylase carboxyl transferase subunit alpha: XOO1851; acetyl-CoA carboxylase carboxyl transferase subunit beta: XOO3078; acetyl-CoA carboxylase biotin carboxyl carrier protein: XOO0522.
* Acetoacetyl-CoA => Acetyl-CoA. 2 Acetyl-CoA <=> CoA + Acetoacetyl-CoA (R00238, EC 2.3.1.9). Catalysed by acetyl-CoA C-acetyltransferase: XOO1778, XOO3858.
* 10-Formyltetrahydrofolate => 5,10-Methenyltetrahydrofolate. 5,10-Methenyltetrahydrofolate + H2O <=> 10-Formyltetrahydrofolate + H+ (R01655, EC 3.5.4.9). Catalysed by methylenetetrahydrofolate dehydrogenase (NADP+) / methenyltetrahydrofolate cyclohydrolase: XOO2061.
* 5,10-Methenyltetrahydrofolate => 5,10-Methylenetetrahydrofolate. 5,10-Methylenetetrahydrofolate + NADP+ <=> 5,10-Methenyltetrahydrofolate + NADPH (R01220, EC 1.5.1.5). Catalysed by methylenetetrahydrofolate dehydrogenase (NADP+) / methenyltetrahydrofolate cyclohydrolase: XOO2061.
* 5,10-Methylenetetrahydrofolate => 5-Methyltetrahydrofolate. 5-Methyltetrahydrofolate + NAD+ <=> 5,10-Methylenetetrahydrofolate + NADH + H+ (R07168, EC 1.5.1.54). Catalysed by methylenetetrahydrofolate reductase (NADH): XOO3591, XOO4089.
* Acetate => Acetyl-CoA. ATP + Acetate + CoA <=> AMP + Diphosphate + Acetyl-CoA (R00235, EC 6.2.1.1). Catalysed by acetyl-CoA synthetase: XOO4280.

Name of this pathway: Carbon fixation pathways in prokaryotes - Xanthomonas oryzae pv. oryzae MAFF 311018
KEGG pathway xom00720
Class: Metabolism > Energy metabolism

Carbon fixation is an important pathway for autotrophs living in various environments. Plants and cyanobacteria fix CO2 as organic compounds using solar energy mainly by the reductive pentose phosphate cycle (also called Calvin cycle, Calvin-Benson cycle, or Calvin-Benson-Bassham cycle). There are, at least, five additional carbon fixation pathways known to exist in autotrophic bacteria and archaea, which differ in reducing compounds, energy source, and oxygen sensitivity of enzymes. (i) The reductive citric acid cycle (Arnon-Buchanan cycle) is found in microaerophiles and anaerobes, such as green sulfur bacteria. In one complete turn of this cycle, four molecules of CO2 are fixed by the enzymes that are sensitive to oxygen, resulting in the production of one molecule of oxaloacetate, which is itself an intermediate of the cycle. (ii) The reductive acetyl-CoA pathway (Wood-Ljungdahl pathway) is found in strictly anaerobic bacteria and archaea (Proteobacteria, Planctomycetes, Spirochaetes, and Euryarchaeota), some of which are methane-forming. A bifunctional enzyme, carbon monoxide dehydrogenase/acetyl-CoA synthase, catalyzes the reactions from CO2 to CO and from CO2 to a methyl group, and then to generate acetyl-CoA. (iii) The 3-hydroxypropionate bicycle is found in some green non-sulphur bacteria of the family Chloroflexaceae. In one complete turn of this bicycle, three molecules of bicarbonate are converted into one molecule of pyruvate. In addition, this bicycle provides the secondary benefit of useful intermediates for biosynthesis: acetyl-CoA, glyoxylate, and succinyl-CoA. (iv) The hydroxypropionate-hydroxybutyrate cycle is found in aerobic Crenarchaeota, Acidianus, Metallosphaera, and Sulfolobales. Some of the intermediates and the carboxylation reactions are the same as in the 3-hydroxypropionate bicycle. One complete turn of this cycle generates two molecules of acetyl-CoA, one of which is reutilized in the the cycle and the other is removed for cell material biosynthesis. (v) The dicarboxylate-hydroxybutyrate cycle was named after its intermediates: succinate (a kind of dicarboxylate) and hydroxybutyrate. This cycle has been found only in Ignicoccus hospitals, a strictly anaerobic hyperthermophilic archaea. Recent genome study suggests that this cycle may exist in Desulfurococcales (to which Ignicoccus belongs) and Thermoproteales (a taxon close to the origin of archaea). The first half of the cycle, from acetyl-CoA to succinate-CoA, corresponds to the reductive citric acid cycle and the latter half of the cycle, from succinate-CoA to two molecules of acetyl-CoA, corresponds to the hydroxypropionate-hydroxybutyrate cycle.
